RNA degradation - Plasmodium falciparum HB3
KEGG pathway pfh03018
Organism: Plasmodium falciparum HB3 (Eukaryotes > Protists > Alveolates > Apicomplexans)
The steps and any description are KEGG's general ones. This genome's genes are matched to them by orthology.
Class: Genetic Information Processing > Folding, sorting and degradation

[Interactions and regulation (reference wiring, genes placed by orthology)]
PFHG_02928 [PABPC] activates PFHG_02561 [CNOT7_8].

[Genes]
PFHG_03260: hypothetical protein [K07573]
PFHG_03324: conserved hypothetical protein [K03679]
PFHG_03587: hypothetical protein [K03681]
PFHG_02103: hypothetical protein [K12589]
PFHG_05167: conserved hypothetical protein [K11600]
PFHG_02456: conserved hypothetical protein [K03678]
PFHG_04573: conserved hypothetical protein [K12585; EC 3.1.13.-]
PFHG_01734: conserved hypothetical protein [K12592]
PFHG_02834: conserved hypothetical protein [K03514; EC 2.7.7.19]
PFHG_05334: hypothetical protein similar to ATP dependent RNA helicase [K12598; EC 5.6.2.6]
PFHG_04758: conserved hypothetical protein [K12603; EC 3.1.13.4]
PFHG_01740: conserved hypothetical protein [K12604]
PFHG_01905: conserved hypothetical protein [K12605]
PFHG_02561: conserved hypothetical protein [K12581]
PFHG_00913: cell differentiation protein rcd1 [K12606]
PFHG_00251: conserved hypothetical protein [K12608]
PFHG_04999: conserved hypothetical protein [K14442; EC 5.6.2.6]
PFHG_01714: conserved hypothetical protein [K01148; EC 3.1.13.4]
PFHG_02928: polyadenylate-binding protein 5 [K13126]
PFHG_03735: conserved hypothetical protein [K12613; EC 3.6.1.62]
PFHG_03115: DEAD-box ATP-dependent RNA helicase 8 [K12614; EC 5.6.2.7]
PFHG_01765: conserved hypothetical protein [K12618; EC 3.1.13.-]
PFHG_00146: conserved hypothetical protein [K12619; EC 3.1.13.-]
PFHG_04360: conserved hypothetical protein [K12620]
PFHG_03943: predicted protein [K12621]
PFHG_02528: conserved hypothetical protein [K12622]
PFHG_01772: hypothetical protein [K12623]
PFHG_01712: hypothetical protein [K12624]
PFHG_00973: hypothetical protein similar to Lsm6 protein [K12625]
PFHG_02867: conserved hypothetical protein [K12626]
PFHG_04956: conserved hypothetical protein [K12627]
PFHG_02607: enolase [K01689; EC 4.2.1.11]
PFHG_03030: chaperone protein dnaK [K04043]
PFHG_01030: chaperonin CPN60, mitochondrial precursor [K04077; EC 5.6.1.7]
PFHG_02605: hsp60 [K04077; EC 5.6.1.7]
